Staphylococcus aureus subsp. aureus N315 SEED model (ModelSEED/ProjectNotebooks): pyrimidine conversions
Organism: Staphylococcus aureus subsp. aureus N315
27 reactions and 19 genes.

1. ATP:CMP phosphotransferase, EC 2.7.4.14
   ATP + CMP <-> ADP + CDP  (cytosol)
   Genes: peg.1354

2. ATP:nucleoside-diphosphate phosphatransferase, EC 2.7.4.6
   ATP + CDP <-> ADP + CTP  (cytosol)
   Genes: peg.1345

3. UTP:ammonia ligase(ADP-forming), EC 6.3.4.2
   ATP + NH3 + UTP <-> ADP + Phosphate + CTP + 2 H+  (cytosol)
   Genes: peg.1996

4. 2',3'-Cyclic UMP 3'-nucleotidohydrolase, EC 3.1.4.16
   H2O + 2',3'-Cyclic UMP -> 3'-UMP  (cytosol)
   Genes: (peg.143) or (peg.906)

5. ATP:nucleoside-diphosphate phosphatransferase, EC 2.7.4.6
   ATP + IDP <-> ADP + ITP  (cytosol)
   Genes: peg.1345

6. 2'-Deoxycytidine 5'-monophosphate phosphohydrolase, EC 3.1.3.5
   H2O + dCMP -> Phosphate + H+ + Deoxycytidine  (cytosol)
   Genes: (peg.23) or (peg.806)

7. Deoxycytidine aminohydrolase, EC 3.5.4.5
   H2O + H+ + Deoxycytidine -> NH3 + Deoxyuridine  (cytosol)
   Genes: peg.1443

8. ATP:deoxyuridine 5'-phosphotransferase, EC 2.7.1.21
   ATP + Deoxyuridine <-> ADP + dUMP  (cytosol)
   Genes: peg.1988

9. 5,10-Methylenetetrahydrofolate:dUMP C-methyltransferase, EC 2.1.1.45
   5-10-Methylenetetrahydrofolate + dUMP -> dTMP + Dihydrofolate  (cytosol)
   Genes: peg.1303

10. ATP:dTMP phosphotransferase, EC 2.7.4.9
   ATP + dTMP <-> ADP + dTDP  (cytosol)
   Genes: peg.453

11. ATP:nucleoside-diphosphate phosphatransferase, EC 2.7.4.6
   ATP + dTDP <-> ADP + TTP  (cytosol)
   Genes: peg.1345

12. ATP:thymidine 5'-phosphotransferase, EC 2.7.1.21
   ATP + Thymidine <-> ADP + dTMP  (cytosol)
   Genes: peg.1988

13. Thymidylate 5'-phosphohydrolase, EC 3.1.3.5
   H2O + dTMP -> Phosphate + H+ + Thymidine  (cytosol)
   Genes: (peg.23) or (peg.806)

14. deoxyuridine:orthophosphate 2-deoxy-D-ribosyltransferase, EC 2.4.2.1
   Phosphate + H+ + Deoxyuridine <-> Uracil + deoxyribose-1-phosphate  (cytosol)
   Genes: (peg.134) or (peg.2005 and peg.2007)

15. UMP:pyrophosphate phosphoribosyltransferase, EC 2.4.2.9
   Uracil + PRPP -> PPi + UMP  (cytosol)
   Genes: peg.1076

16. Uridine 5'-monophosphate phosphohydrolase, EC 3.1.3.5
   H2O + UMP -> Phosphate + H+ + Uridine  (cytosol)
   Genes: (peg.23) or (peg.806)

17. ATP:nucleoside-diphosphate phosphatransferase, EC 2.7.4.6
   ATP + dUDP <-> ADP + dUTP  (cytosol)
   Genes: peg.1345

18. 2',3'-Cyclic CMP 3'-nucleotidohydrolase, EC 3.1.4.16
   H2O + 2',3'-Cyclic CMP -> 3'-CMP  (cytosol)
   Genes: (peg.143) or (peg.906)

19. ATP:nucleoside-diphosphate phosphatransferase, EC 2.7.4.6
   ATP + UDP <-> ADP + UTP  (cytosol)
   Genes: peg.1345

20. UTP:ammonia ligase(ADP-forming), EC 6.3.4.2
   H2O + ATP + L-Glutamine + UTP -> ADP + Phosphate + L-Glutamate + CTP + 2 H+  (cytosol)
   Genes: peg.1996

21. P1,P4-Bis(5'-nucleosyl)-tetraphosphate nucleotidohydrolase, EC 3.6.1.17
   H2O + UppppU -> UTP + UMP  (cytosol)
   Genes: peg.1707

22. TRDR, EC 1.8.1.9
   NADPH + H+ + trdox <-> NADP + trdrd  (cytosol)
   Genes: (peg.1356) or (peg.2674) or (peg.735)

23. ATP:CMP phosphotransferase, EC 2.7.4.14
   ATP + dCMP <-> ADP + dCDP  (cytosol)
   Genes: peg.1354

24. ATP:nucleoside-diphosphate phosphatransferase, EC 2.7.4.6
   ATP + dCDP <-> ADP + dCTP  (cytosol)
   Genes: peg.1345

25. Cytidine-5'-monophosphate phosphohydrolase, EC 3.1.3.5
   H2O + CMP -> Phosphate + H+ + Cytidine  (cytosol)
   Genes: (peg.23) or (peg.806)

26. Cytidine:orthophosphate alpha-D-ribosyltransferase, EC 2.4.2.2
   Phosphate + H+ + Cytidine <-> Cytosine + Ribose 1-phosphate  (cytosol)
   Genes: peg.2005

27. Cytidine aminohydrolase, EC 3.5.4.5
   H2O + H+ + Cytidine -> NH3 + Uridine  (cytosol)
   Genes: peg.1443